One subsystem of C_reinhardtii_iCre1355_auto (ankueken/network_reduction_by_balanced_complexes), a genome-scale metabolic model of an organism or community that the file does not name: 28 reactions.
The model file names no subsystems; reactions are grouped by the subsystem or pathway that their identifiers have in BiGG, VMH, KEGG or MetaCyc, so a group may be only a fragment of its pathway.

1. H2O transport by passive diffusion, Thylakoid Lumen
   H2O [thylakoid lumen] => H2O [chloroplast]

2. NADPH transport  by free diffusion, Thylakoid Lumen
   NADPH [chloroplast] => NADPH [thylakoid lumen]

3. NADP transport  by free diffusion, Thylakoid Lumen
   NADP+ [chloroplast] => NADP+ [thylakoid lumen]

4. O2 transport (diffusion), Thylakoid Lumen
   O2 [chloroplast] => O2 [thylakoid lumen]

5. Diphosphate transport via diffusion, thylakoid lumen
   Diphosphate [chloroplast] => Diphosphate [thylakoid lumen]

6. H2O transport by passive diffusion, Thylakoid Lumen
   H2O [chloroplast] => H2O [thylakoid lumen]

7. NADPH transport  by free diffusion, Thylakoid Lumen
   NADPH [thylakoid lumen] => NADPH [chloroplast]

8. NADP transport  by free diffusion, Thylakoid Lumen
   NADP+ [thylakoid lumen] => NADP+ [chloroplast]

9. O2 transport (diffusion), Thylakoid Lumen
   O2 [thylakoid lumen] => O2 [chloroplast]

10. Diphosphate transport via diffusion, thylakoid lumen
   Diphosphate [thylakoid lumen] => Diphosphate [chloroplast]

11. Alpha-carotene transport
   Alpha-Carotene [chloroplast] => Alpha-Carotene [thylakoid lumen]

12. Alpha-carotene transport
   Alpha-Carotene [thylakoid lumen] => Alpha-Carotene [chloroplast]

13. Beta carotene transport (Thylakoid Lumen)
   Beta-Carotene [thylakoid lumen] => Beta-Carotene [chloroplast]

14. Beta carotene transport (Thylakoid Lumen)
   Beta-Carotene [chloroplast] => Beta-Carotene [thylakoid lumen]

15. Chlorophyllide b transport, lumen
   Chlorophyllide b [chloroplast] => Chlorophyllide b [thylakoid lumen]

16. Chlorophyllide b transport, lumen
   Chlorophyllide b [thylakoid lumen] => Chlorophyllide b [chloroplast]

17. Gamma-carotene transport
   gcaro [chloroplast] => gcaro [thylakoid lumen]

18. Gamma-carotene transport
   gcaro [thylakoid lumen] => gcaro [chloroplast]

19. Geranylgeranyl diphosphate transport via diffusion, thylakoid lumen
   Geranylgeranyl diphosphate C20H33O7P2 [chloroplast] => Geranylgeranyl diphosphate C20H33O7P2 [thylakoid lumen]

20. Geranylgeranyl diphosphate transport via diffusion, thylakoid lumen
   Geranylgeranyl diphosphate C20H33O7P2 [thylakoid lumen] => Geranylgeranyl diphosphate C20H33O7P2 [chloroplast]

21. Oxidized glutathione transport via diffusion, lumen
   Oxidized glutathione [chloroplast] => Oxidized glutathione [thylakoid lumen]

22. Oxidized glutathione transport via diffusion, lumen
   Oxidized glutathione [thylakoid lumen] => Oxidized glutathione [chloroplast]

23. Reduced glutathione transport via diffusion, lumen
   Reduced glutathione [chloroplast] => Reduced glutathione [thylakoid lumen]

24. Reduced glutathione transport via diffusion, lumen
   Reduced glutathione [thylakoid lumen] => Reduced glutathione [chloroplast]

25. Isopentenyl diphosphate transport via diffusion, thylakoid lumen
   pdp [chloroplast] => pdp [thylakoid lumen]

26. Isopentenyl diphosphate transport via diffusion, thylakoid lumen
   pdp [thylakoid lumen] => pdp [chloroplast]

27. Chlorophyllide a transport via ABC system, thylakoid lumen
   ATP C10H12N5O13P3 [chloroplast] + chlda [thylakoid lumen] + H2O [chloroplast] => ADP C10H12N5O10P2 [chloroplast] + chlda [chloroplast] + H+ [chloroplast] + Phosphate [chloroplast]

28. Chlorophyllide a transport via ABC system, thylakoid lumen
   ATP C10H12N5O13P3 [chloroplast] + chlda [chloroplast] + H2O [chloroplast] => ADP C10H12N5O10P2 [chloroplast] + chlda [thylakoid lumen] + H+ [chloroplast] + Phosphate [chloroplast]

Subsystem: Transport, thylakoid lumen